Vitamin B12 metabolism in Klebsiella oxytoca 11492 1
Subsystem of AGORA2 Klebsiella oxytoca 11492 1, a genome-scale metabolic model of Klebsiella oxytoca 11492 1, version 2.01. It holds 33 reactions and 35 genes.
Reactions are grouped by the subsystem they have in other AGORA2 strains.

1. Cobinamide adenyltransferase, EC 2.5.1.17
   ATP + Cobinamide + H+ ⇌ Adenosyl cobinamide + triphosphate(5-)  (cytoplasm)
   Genes: O3W_RS0106355 or O3W_RS0112675

2. Adenosyl cobinamide kinase, EC 2.7.1.156
   Adenosyl cobinamide + ATP → Adenosyl cobinamide phosphate + ADP + H+  (cytoplasm)
   Genes: O3W_RS0127375 or O3W_RS32015

3. Adenosyl cobinamide phosphate guanyltransferase, EC 2.7.1.156
   Adenosyl cobinamide phosphate + GTP + H+ → Adenosine-GDP-cobinamide + Diphosphate  (cytoplasm)
   Genes: 1134455.3.3711_35.peg or 1134455.3.5299_35.peg

4. Adenosylcobalamin 5-phosphate synthase, EC 3.1.3.73
   Adenosine-GDP-cobinamide + N1-(alpha-D-ribosyl)-5,6-dimethylbenzimidazole → Adenosylcobalamin + GMP + H+  (cytoplasm)
   Genes: 1134455.3.3710_38.peg

5. Adenosyl cobinamide kinase (GTP), EC 2.7.1.156
   Adenosyl cobinamide + GTP → Adenosyl cobinamide phosphate + GDP + H+  (cytoplasm)
   Genes: O3W_RS0127375 or O3W_RS32015

6. NADH cobIIalamin oxidoreductase, EC 1.16.1.4
   2 Cob(I)alamin + H+ + NAD+ ⇌ 2 Cob(II)alamin + NADH  (cytoplasm)
   Genes: O3W_RS0127550

7. precorrin-3B C17-methyltransferase, EC 2.1.1.131
   S-Adenosyl-L-methionine + cobalt-precorrin 3 → S-Adenosyl-L-homocysteine + cobalt-precorrin 4  (cytoplasm)
   Genes: 1134455.3.5308_8.peg or 1134455.3.5309_7.peg

8. S adenosyl L methionine precorrin 1 C methyltransferase
   S-Adenosyl-L-methionine + Precorrin 1 ⇌ S-Adenosyl-L-homocysteine + dihydrosirohydrochlorin  (cytoplasm)
   Genes: O3W_RS0128860 or O3W_RS0126350

9. S adenosyl L methionine uroporphyrinogen III C methyltransferase
   S-Adenosyl-L-methionine + Uroporphyrinogen III ⇌ S-Adenosyl-L-homocysteine + H+ + Precorrin 1  (cytoplasm)
   Genes: O3W_RS0126350 or O3W_RS0128860

10. precorrin-2 C20-methyltransferase, EC 2.1.1.130
   S-Adenosyl-L-methionine + dihydrosirohydrochlorin → S-Adenosyl-L-homocysteine + H+ + Precorrin 3 A  (cytoplasm)
   Genes: 1134455.3.5305.peg

11. sirohydrochlorin dehydrogenase (NAD), EC 1.3.1.76, 2.1.1.107
   dihydrosirohydrochlorin + NAD+ → H+ + NADH + sirohydrochlorin  (cytoplasm)
   Genes: 1134455.3.5111_1_2.peg or 1134455.3.5111_1_2.peg or 1134455.3.5540_1_2.peg or 1134455.3.5540_1_2.peg

12. sirohydrochlorin cobaltochelatase, irreversible, EC 4.99.1.3
   Co2+ + sirohydrochlorin → cobalt-precorrin 2 + H+  (cytoplasm)
   Genes: 1134455.3.5306_3.peg

13. sirohydrochlorin ferrochelatase, EC 2.1.1.107, 1.3.1.76, 4.99.1.4
   Fe2+ + sirohydrochlorin → 3 H+ + Siroheme  (cytoplasm)
   Genes: O3W_RS0128860 or O3W_RS0127410 or O3W_RS0126350

14. Precorrin-5 C1-methyltransferase, step 2
   S-Adenosyl-L-methionine + Cobalt-precorrin-5b → S-Adenosyl-L-homocysteine + cobalt-precorrin 6  (cytoplasm)
   Genes: 1134455.3.5313_14.peg

15. precorrin-6A reductase, EC 1.3.1.54
   cobalt-precorrin 6 + H+ + NADPH → cobalt-dihydro-precorrin 6 + NADP+  (cytoplasm)
   Genes: 1134455.3.5307_16.peg

16. precorrin-6Y C5,15-methyltransferase (decarboxylating), EC 2.1.1.132
   2 S-Adenosyl-L-methionine + cobalt-dihydro-precorrin 6 → 2 S-Adenosyl-L-homocysteine + CO2 + cobalt-precorrin 8 + H+  (cytoplasm)
   Genes: 1134455.3.5312_22.peg

17. precorrin-8X methylmutase, EC 5.4.1.2
   cobalt-precorrin 8 ⇌ Cobyrinate  (cytoplasm)
   Genes: 1134455.3.5314_25.peg

18. Cob(II)yrinate a,c-diamide synthase (glutamine-hydrolysing), EC 6.3.1.-
   2 ATP + Cobyrinate + 2 L-glutamine + H2O → 2 ADP + Cob(II)yrinate a,c diamide + 2 L-glutamate + H+ + Diphosphate  (cytoplasm)
   Genes: 1134455.3.5316_28.peg

19. Oxygen Independent coproporphyrinogen-III oxidase, EC 1.3.99.22
   2 S-Adenosyl-L-methionine + Coproporphyrinogen III → 2 CO2 + 2 5-Deoxyadenosine + 2 L-methionine + Protoporphyrinogen IX  (cytoplasm)
   Genes: O3W_RS0123815

20. protoporphyrinogen oxidase (anaerobic), EC 1.3.3.4
   3 Fumarate + Protoporphyrinogen IX → Protoporphyrin + 3 Succinate  (cytoplasm)
   Genes: O3W_RS0109520

21. cob(I)yrinic acid a,c-diamide adenosyltransferase, EC 2.5.1.17
   ATP + Cob(I)yrinate a,c diamide + H+ → Adenosyl cobyrinate diamide + triphosphate(5-)  (cytoplasm)
   Genes: 1134455.3.1249_29.peg or 1134455.3.2486_29.peg or 1134455.3.5332_31.peg

22. adenosylcobyric acid synthase (glutamine-hydrolysing), EC 6.3.5.10
   Adenosyl cobyrinate diamide + 4 ATP + 4 L-glutamine + 4 H2O → adenosyl-cobyric acid + 4 ADP + 4 L-glutamate + 4 H+ + 4 phosphate  (cytoplasm)
   Genes: 1134455.3.5300.peg

23. adenosylcobinamide-phosphate synthase, EC 6.3.1.10
   adenosyl-cobyric acid + 1-Aminopropan-2-ol + ATP → Adenosyl cobinamide + ADP + H+ + phosphate  (cytoplasm)
   Genes: 1134455.3.565.peg

24. adenosylcobinamide-phosphate synthase, EC 6.3.1.10
   adenosyl-cobyric acid + D-1-Aminopropan-2-ol O-phosphate + ATP → Adenosyl cobinamide phosphate + ADP + H+ + phosphate  (cytoplasm)
   Genes: 1134455.3.5315_33.peg

25. precorrin-3B C17-methyltransferase, EC 2.1.1.131
   S-Adenosyl-L-methionine + Precorrin 3B → S-Adenosyl-L-homocysteine + 3 H+ + Precorrin 4  (cytoplasm)
   Genes: 1134455.3.5308_8.peg or 1134455.3.5309_7.peg

26. precorrin-4 C11-methyltransferase, EC 2.1.1.133
   S-Adenosyl-L-methionine + Precorrin 4 → S-Adenosyl-L-homocysteine + H+ + Precorrin 5  (cytoplasm)
   Genes: 1134455.3.5310.peg

27. precorrin-6A reductase, EC 1.3.1.54
   H+ + NADPH + Precorrin 6A → NADP+ + Precorrin 6B  (cytoplasm)
   Genes: 1134455.3.5307_16.peg

28. precorrin-6Y C5,15-methyltransferase (decarboxylating), EC 2.1.1.132
   2 S-Adenosyl-L-methionine + Precorrin 6B → 2 S-Adenosyl-L-homocysteine + CO2 + 2 H+ + Precorrin 8  (cytoplasm)
   Genes: 1134455.3.5311_17.peg

29. precorrin-8X methylmutase, EC 5.4.1.2
   H+ + Precorrin 8 → Hydrogenobyrinate  (cytoplasm)
   Genes: 1134455.3.5314_25.peg

30. Hydrogenobyrinate  <=> Hydrogenobyrinate a,c diamide, EC 6.3.5.9, 6.3.5.11
   2 ATP + 2 L-glutamine + H2O + Hydrogenobyrinate → 2 ADP + 2 L-glutamate + H+ + Hydrogenobyrinate a,c diamide + Diphosphate  (cytoplasm)
   Genes: 1134455.3.5316_28.peg

31. cobaltochelatase, EC 6.6.1.2
   ATP + Co2+ + H2O + Hydrogenobyrinate a,c diamide → ADP + Cob(II)yrinate a,c diamide + 3 H+ + phosphate  (cytoplasm)
   Genes: 1134455.3.5481_44.peg

32. alpha-ribazole 5-phosphate phosphatase, EC 3.1.3.-
   N1-(5-Phospho-alpha-D-ribosyl)-5,6-dimethylbenzimidazole + H2O → phosphate + N1-(alpha-D-ribosyl)-5,6-dimethylbenzimidazole  (cytoplasm)
   Genes: O3W_RS0117930

33. threonine-phosphate decarboxylase, EC 4.1.1.81
   H+ + L-Threonine O-3-phosphate → D-1-Aminopropan-2-ol O-phosphate + CO2  (cytoplasm)
   Genes: 1134455.3.5341.peg